Cardiolipin Biosynthesis CL(a-13:0/15:0/21:0/a-25:0) (SMP0678751)

Organism: Rattus norvegicus
Category: Metabolite Pathway / Metabolic
Propagated by homology from SMP0232102

Summary:
Cardiolipin (CL) is an important component of the inner mitochondrial membrane where it constitutes about 20% of the total lipid composition. It is essential for the optimal function of numerous enzymes that are involved in mitochondrial energy metabolism (Wikipedia). Cardiolipin biosynthesis occurs mainly in the mitochondria, but there also exists an alternative synthesis route for CDP-diacylglycerol that takes place in the endoplasmic reticulum. This second route may supplement this pathway. All membrane-localized enzymes are coloured dark green in the image. First, dihydroxyacetone phosphate (or glycerone phosphate) from glycolysis is used by the cytosolic enzyme glycerol-3-phosphate dehydrogenase [NAD(+)] to synthesize sn-glycerol 3-phosphate. Second, the mitochondrial outer membrane enzyme glycerol-3-phosphate acyltransferase esterifies an acyl-group to the sn-1 position of sn-glycerol 3-phosphate to form 1-acyl-sn-glycerol 3-phosphate (lysophosphatidic acid or LPA). Third, the enzyme 1-acyl-sn-glycerol-3-phosphate acyltransferase converts LPA into phosphatidic acid (PA or 1,2-diacyl-sn-glycerol 3-phosphate) by esterifying an acyl-group to the sn-2 position of the glycerol backbone. PA is then transferred to the inner mitochondrial membrane to continue cardiolipin synthesis. Fourth, magnesium-dependent phosphatidate cytidylyltransferase catalyzes the conversion of PA into CDP-diacylglycerol. Fifth, CDP-diacylglycerol--glycerol-3-phosphate 3-phosphatidyltransferase synthesizes phosphatidylglycerophosphate (PGP). Sixth, phosphatidylglycerophosphatase and protein-tyrosine phosphatase dephosphorylates PGP to form phosphatidylglycerol (PG). Last, cardiolipin synthase catalyzes the synthesis of cardiolipin by transferring a phosphatidyl group from a second CDP-diacylglycerol to PG. It requires a divalent metal cation cofactor.

References:
PMID 15057822, PMID 22673903, PMID 15489334, PMID 15632090